De Novo Triacylglycerol Biosynthesis TG(18:1(11Z)/18:3(9Z,12Z,15Z)/24:1(15Z)) (SMP0022034, PW022909)

Organism: Homo sapiens
Category: Metabolic

Reactions:
1. NADH + Dihydroxyacetone phosphate + Hydrogen Ion => NAD + Glycerol 3-phosphate; enzyme: Glycerol-3-phosphate dehydrogenase [NAD(+)], cytoplasmic (GPD1)
2. Glycerol 3-phosphate + cis-Vaccenoyl-CoA => Coenzyme A + LPA(18:1(11Z)/0:0); enzyme: Glycerol-3-phosphate acyltransferase 1, mitochondrial (GPAM)
3. alpha-Linolenoyl-CoA + LPA(18:1(11Z)/0:0) => Coenzyme A + PA(18:1(11Z)/18:3(9Z,12Z,15Z)); enzyme: 1-acyl-sn-glycerol-3-phosphate acyltransferase alpha (AGPAT1)
4. Water + PA(18:1(11Z)/18:3(9Z,12Z,15Z)) => DG(18:1(11Z)/18:3(9Z,12Z,15Z)/0:0) + Phosphate; enzyme: Phosphatidate phosphatase LPIN1 (LPIN1)
5. Nervonoyl-CoA + DG(18:1(11Z)/18:3(9Z,12Z,15Z)/0:0) => Coenzyme A + TG(18:1(11Z)/18:3(9Z,12Z,15Z)/24:1(15Z)); enzyme: Diacylglycerol O-acyltransferase 1 (DGAT1)

Linked pathways:
Glycolysis via Dihydroxyacetone phosphate

Proteins:
Glycerol-3-phosphate acyltransferase 1, mitochondrial (GPAM, Q9HCL2); Glycerol-3-phosphate dehydrogenase [NAD(+)], cytoplasmic (GPD1, P21695); 1-acyl-sn-glycerol-3-phosphate acyltransferase alpha (AGPAT1, Q99943); Diacylglycerol O-acyltransferase 1 (DGAT1, O75907); Phosphatidate phosphatase LPIN1 (LPIN1, Q14693)

Metabolites:
Coenzyme A; DG(18:1(11Z)/18:3(9Z,12Z,15Z)/0:0); Dihydroxyacetone phosphate; Glycerol 3-phosphate; Hydrogen Ion; LPA(18:1(11Z)/0:0); NAD; NADH; Nervonoyl-CoA; PA(18:1(11Z)/18:3(9Z,12Z,15Z)); Phosphate; TG(18:1(11Z)/18:3(9Z,12Z,15Z)/24:1(15Z)); Water; alpha-Linolenoyl-CoA; cis-Vaccenoyl-CoA

Summary:
A triglyceride (TG, triacylglycerol, TAG, or triacylglyceride) is an ester derived from glycerol and three fatty acids. Triglycerides are the main constituents of body fat in humans and other animals, as well as vegetable fat. They are also present in the blood to enable the bidirectional transference of adipose fat and blood glucose from the liver, and are a major component of human skin oils. (Wikipedia) De novo biosynthesis of triglycerides is also known as the phosphatidic acid pathway, and it is mainly associated with the liver and adipose tissue. All membrane-localized enzymes are coloured dark green in the image. First, dihydroxyacetone phosphate (or glycerone phosphate) from glycolysis is used by the cytosolic enzyme glycerol-3-phosphate dehydrogenase [NAD(+)] to synthesize sn-glycerol 3-phosphate. Second, the mitochondrial outer membrane enzyme glycerol-3-phosphate acyltransferase esterifies an acyl-group to the sn-1 position of sn-glycerol 3-phosphate to form 1-acyl-sn-glycerol 3-phosphate (lysophosphatidic acid or LPA). The next three steps are localized to the endoplasmic reticulum membrane. The enzyme 1-acyl-sn-glycerol-3-phosphate acyltransferase converts LPA into phosphatidic acid (1,2-diacyl-sn-glycerol 3-phosphate) by esterifying an acyl-group to the sn-2 position of the glycerol backbone. Next, magnesium-dependent phosphatidate phosphatase catalyzes the conversion of phosphatidic acid into diacylglycerol. Last, the enzyme diacylglycerol O-acyltransferase synthesizes triacylglycerol from diacylglycerol and a fatty acyl-CoA.

References:
PMID 18238778, PMID 21873652, PMID 16214399, PMID 8944226, PMID 24549054, PMID 7772607, PMID 14702039, PMID 17974005